Phosphatidylethanolamine Biosynthesis PE(15:0/20:4(6E,8Z,11Z,14Z)-OH(5S)) (SMP0127148, PW128767)

Organism: Homo sapiens
Category: Metabolite Pathway / Metabolic

Summary:
Phosphatidylethanolamines (PE) are a class of phospholipids that incorporate a phosphoric acid headgroup into a diacylglycerol backbone. They are the second most abundant phospholipid in eukaryotic cell membranes, and contrary to phosphatidylcholine, it is concentrated with phosphatidylserine in the cell membrane's inner leaflet. In Homo sapiens, there exist two phosphatidylethanolamine biosynthesis pathways. In the visualization, all enzymes that are dark green in colour are membrane-localized. The first pathway synthesizes phosphatidylethanolamine from ethanolamine via the Kennedy pathway. First, the cytosol-localized enzyme choline/ethanolamine kinase catalyzes the conversion of choline into phosphocholine. Second, choline-phosphate cytidylyltransferase, localized to the endoplasmic reticulum membrane, catalyzes the conversion of phosphocholine to CDP-choline. Last, choline/ethanolaminephosphotransferase catalyzes phosphatidylcholine biosynthesis from CDP-choline. It requires either magnesium or manganese ions as cofactors. Phosphatidylethanolamine is also synthesized from phosphatidylserine at the mitochondrial inner membrane by phosphatidylserine decarboxylase. Phosphatidylserine, itself, is synthesized using a base-exchange reaction with phosphatidylcholine. This reaction is catalyzed by phosphatidylserine synthase which is located in the endoplasmic reticulum membrane.

Reactions among these elements:
1. Ethanolamine + Adenosine triphosphate => O-Phosphoethanolamine + Adenosine diphosphate + Hydrogen Ion; catalyst: Choline/ethanolamine kinase (CHKA)
2. Cytidine triphosphate + O-Phosphoethanolamine => Pyrophosphate + CDP-ethanolamine; catalyst: Ethanolamine-phosphate cytidylyltransferase (PCYT2)

Proteins:
Choline/ethanolamine kinase (CHKB, Q9Y259); Ethanolamine-phosphate cytidylyltransferase (PCYT2, Q99447); PhosphatidylSerine SYnthase; Choline/EthanolaminePhosphoTransferase

Genes in the diagram:
CHKA, PTDSS1, PISD, CEPT1

Metabolites:
Adenosine diphosphate; Adenosine triphosphate; Carbon dioxide; CDP-ethanolamine; Choline; Cytidine monophosphate; Cytidine triphosphate; Ethanolamine; Hydrogen Ion; L-Serine; O-Phosphoethanolamine; Phosphatidylcholine; Pyrophosphate

References:
PMID 22791820, PMID 10893425, PMID 19915674, PMID 1618328, PMID 16554811, PMID 15489334, PMID 9083101, PMID 14702039